KBase model GCF_001020955.1: Transport
Organism: Thioalkalivibrio versutus
50 reactions and 21 genes.
The model file names no subsystems; reactions are grouped by the subsystem or pathway that their identifiers have in BiGG, VMH, KEGG or MetaCyc, so a group may be only a fragment of its pathway.

reaction | equation | compartment | EC | gene rule | PMID
rxn05318_c0: ADNt2r | H+ [extracellular space] + Adenosine [extracellular space] ⇌ H+ [cytosol] + Adenosine [cytosol] | several | - | TVD_RS05265 | -
rxn10344_c0: Lead (Pb+2) ABC transporter | H2O [cytosol] + ATP [cytosol] + Pb [cytosol] → ADP [cytosol] + Phosphate [cytosol] + H+ [cytosol] + Pb [extracellular space] | several | - | TVD_RS10825 | -
rxn05542_c0: oligopeptide-transporting ATPase | H2O [cytosol] + ATP [cytosol] + L-alanylglycine [extracellular space] → ADP [cytosol] + Phosphate [cytosol] + H+ [cytosol] + L-alanylglycine [cytosol] | several | 3.6.3.23, 3.A.1.5.- | TVD_RS10305 | -
rxn09685_c0: deoxyuridine transport in via proton symport | H+ [extracellular space] + Deoxyuridine [extracellular space] ⇌ H+ [cytosol] + Deoxyuridine [cytosol] | several | - | TVD_RS05265 | -
rxn05545_c0: Dipeptide transport via ABC system (ala-thr) | H2O [cytosol] + ATP [cytosol] + ala-L-Thr-L [extracellular space] → ADP [cytosol] + Phosphate [cytosol] + H+ [cytosol] + ala-L-Thr-L [cytosol] | several | 3.A.1.5.- | TVD_RS10305 | -
rxn11268_c0: phosphate ABC transporter permease protein | PPi [cytosol] + H+ [cytosol] → PPi [extracellular space] + H+ [extracellular space] | several | - | TVD_RS13405 | -
rxn05541_c0: Dipeptide transport via ABC system (ala-glu) | H2O [cytosol] + ATP [cytosol] + ala-L-glu-L [extracellular space] → ADP [cytosol] + Phosphate [cytosol] + H+ [cytosol] + ala-L-glu-L [cytosol] | several | 3.A.1.5.- | TVD_RS10305 | -
rxn05316_c0: INSt2r | H+ [extracellular space] + Inosine [extracellular space] ⇌ H+ [cytosol] + Inosine [cytosol] | several | - | TVD_RS05265 | -
rxn05198_c0: Transport of cytidine, extracellular | H+ [extracellular space] + Cytidine [extracellular space] ⇌ H+ [cytosol] + Cytidine [cytosol] | several | - | TVD_RS05265 | -
rxn05200_c0: Transport of thymidine, extracellular | H+ [extracellular space] + Thymidine [extracellular space] ⇌ H+ [cytosol] + Thymidine [cytosol] | several | - | TVD_RS05265 | -
rxn05539_c0: oligopeptide-transporting ATPase | H2O [cytosol] + ATP [cytosol] + Cys-Gly [extracellular space] → ADP [cytosol] + Phosphate [cytosol] + H+ [cytosol] + Cys-Gly [cytosol] | several | 3.6.3.23, 3.A.1.5.- | TVD_RS10305 | -
rxn05466_c0: Ammonia transport via diffusion | NH3 [extracellular space] ⇌ NH3 [cytosol] | several | - | TVD_RS01370 | -
rxn05535_c0: oligopeptide-transporting ATPase | H2O [cytosol] + ATP [cytosol] + Gly-Met [extracellular space] → ADP [cytosol] + Phosphate [cytosol] + H+ [cytosol] + Gly-Met [cytosol] | several | 3.6.3.23, 3.A.1.5.- | TVD_RS10305 | -
rxn10113_c0: cytochrome oxidase bo3 (ubiquinol-8: 2.5 protons) | 0.5 O2 [cytosol] + 2.5 H+ [cytosol] + Ubiquinol-8 [cytosol] → H2O [cytosol] + 2.5 H+ [extracellular space] + Ubiquinone-8 [cytosol] | several | - | TVD_RS08060 or (TVD_RS02095 and TVD_RS02090 and TVD_RS07440) | -
rxn05317_c0: Transport of deoxyadenosine, extracellular | H+ [extracellular space] + Deoxyadenosine [extracellular space] ⇌ H+ [cytosol] + Deoxyadenosine [cytosol] | several | - | TVD_RS05265 | -
rxn10162_c0: Hexadecanoate transport via proton symport | H+ [extracellular space] + Palmitate [extracellular space] ⇌ H+ [cytosol] + Palmitate [cytosol] | several | - | TVD_RS03035 | -
rxn05533_c0: oligopeptide-transporting ATPase | H2O [cytosol] + ATP [cytosol] + ala-L-asp-L [extracellular space] → ADP [cytosol] + Phosphate [cytosol] + H+ [cytosol] + ala-L-asp-L [cytosol] | several | 3.6.3.23, 3.A.1.5.- | TVD_RS10305 | -
rxn05205_c0: Transport of deoxycytidine, extracellular | H+ [extracellular space] + Deoxycytidine [extracellular space] ⇌ H+ [cytosol] + Deoxycytidine [cytosol] | several | - | TVD_RS05265 | -
rxn12850_c0: Gly-Phe ABC transporters | H2O [cytosol] + ATP [cytosol] + Gly-Phe [extracellular space] → ADP [cytosol] + Phosphate [cytosol] + H+ [cytosol] + Gly-Phe [cytosol] | several | 3.A.1.5.- | TVD_RS10305 | -
rxn12848_c0: Gly-Cys ABC transporters | H2O [cytosol] + ATP [cytosol] + Gly-Cys [extracellular space] → ADP [cytosol] + Phosphate [cytosol] + H+ [cytosol] + Gly-Cys [cytosol] | several | 3.A.1.5.- | TVD_RS10305 | -
rxn09688_c0: deoxyguanosine transport in via proton symport | H+ [extracellular space] + Deoxyguanosine [extracellular space] ⇌ H+ [cytosol] + Deoxyguanosine [cytosol] | several | - | TVD_RS05265 | -
rxn05202_c0: Xanthine ion-coupled transport | H+ [extracellular space] + XAN [extracellular space] ⇌ H+ [cytosol] + XAN [cytosol] | several | 2.A.40.-.- | TVD_RS09900 | -
rxn05547_c0: oligopeptide-transporting ATPase | H2O [cytosol] + ATP [cytosol] + Gly-Gln [extracellular space] → ADP [cytosol] + Phosphate [cytosol] + H+ [cytosol] + Gly-Gln [cytosol] | several | 3.6.3.23, 3.A.1.5.- | TVD_RS10305 | -
rxn09687_c0: deoxyinosine transport in via proton symport | H+ [extracellular space] + Deoxyinosine [extracellular space] ⇌ H+ [cytosol] + Deoxyinosine [cytosol] | several | - | TVD_RS05265 | -
rxn05515_c0: ATP phosphohydrolase (vitamin B12-importing) | H2O [cytosol] + ATP [cytosol] + Vitamin B12r [extracellular space] → ADP [cytosol] + Phosphate [cytosol] + H+ [cytosol] + Vitamin B12r [cytosol] | several | 3.6.3.33 | TVD_RS07105 | -
rxn05527_c0: cytosine transport in via proton symport | H+ [extracellular space] + Cytosine [extracellular space] ⇌ H+ [cytosol] + Cytosine [cytosol] | several | - | TVD_RS04280 | -
rxn05312_c0: Inorganic phosphate transporter | Phosphate [cytosol] + H+ [cytosol] → Phosphate [extracellular space] + H+ [extracellular space] | several | 2.A.20.-.- | TVD_RS13405 | -
rxn12851_c0: Gly-Try ABC transporters | H2O [cytosol] + ATP [cytosol] + Gly-Tyr [extracellular space] → ADP [cytosol] + Phosphate [cytosol] + H+ [cytosol] + Gly-Tyr [cytosol] | several | 3.A.1.5.- | TVD_RS10305 | -
rxn10163_c0: Tetradecanoate transport via proton symport | H+ [extracellular space] + Myristic acid [extracellular space] ⇌ H+ [cytosol] + Myristic acid [cytosol] | several | - | TVD_RS03035 | -
rxn10474_c0: cobalt transport in/out via permease (no H+) | Co2+ [cytosol] ⇌ Co2+ [extracellular space] | several | - | TVD_RS02885 | -
rxn05544_c0: oligopeptide-transporting ATPase | H2O [cytosol] + ATP [cytosol] + Ala-Leu [extracellular space] → ADP [cytosol] + Phosphate [cytosol] + H+ [cytosol] + Ala-Leu [cytosol] | several | 3.6.3.23, 3.A.1.5.- | TVD_RS10305 | -
rxn05537_c0: oligopeptide-transporting ATPase | H2O [cytosol] + ATP [cytosol] + gly-asp-L [extracellular space] → ADP [cytosol] + Phosphate [cytosol] + H+ [cytosol] + gly-asp-L [cytosol] | several | 3.6.3.23 | TVD_RS10305 | -
rxn05538_c0: Dipeptide transport via ABC system (gly-pro-L) | H2O [cytosol] + ATP [cytosol] + gly-pro-L [extracellular space] → ADP [cytosol] + Phosphate [cytosol] + H+ [cytosol] + gly-pro-L [cytosol] | several | 3.A.1.5.- | TVD_RS10305 | -
rxn05651_c0: sulfate transport in via proton symport | Sulfate [extracellular space] + H+ [extracellular space] ⇌ Sulfate [cytosol] + H+ [cytosol] | several | 2.A.53.-.- | TVD_RS07415 and TVD_RS12940 | -
rxn12849_c0: Gly-Leu ABC transporters | H2O [cytosol] + ATP [cytosol] + Gly-Leu [extracellular space] → ADP [cytosol] + Phosphate [cytosol] + H+ [cytosol] + Gly-Leu [cytosol] | several | 3.A.1.5.- | TVD_RS10305 | -
rxn05468_c0: O2 transport via diffusion | O2 [extracellular space] ⇌ O2 [cytosol] | several | - | - | -
rxn05187_c0: Vitamin ABC transport | H2O [cytosol] + ATP [cytosol] + Vitamin B12 [extracellular space] → ADP [cytosol] + Phosphate [cytosol] + H+ [cytosol] + Vitamin B12 [cytosol] | several | - | TVD_RS07105 | -
rxn09692_c0: choline transport via proton symport | H+ [extracellular space] + Choline [extracellular space] ⇌ H+ [cytosol] + Choline [cytosol] | several | - | TVD_RS08765 and TVD_RS12780 and TVD_RS03340 and TVD_RS11280 | -
rxn05534_c0: Dipeptide transport via ABC system (gly-glu) | H2O [cytosol] + ATP [cytosol] + gly-glu-L [extracellular space] → ADP [cytosol] + Phosphate [cytosol] + H+ [cytosol] + gly-glu-L [cytosol] | several | - | TVD_RS10305 | -
rxn05540_c0: oligopeptide-transporting ATPase | H2O [cytosol] + ATP [cytosol] + Ala-Gln [extracellular space] → ADP [cytosol] + Phosphate [cytosol] + H+ [cytosol] + Ala-Gln [cytosol] | several | 3.6.3.23, 3.A.1.5.- | TVD_RS10305 | -
rxn05536_c0: Dipeptide transport via ABC system (met-ala) | H2O [cytosol] + ATP [cytosol] + met-L-ala-L [extracellular space] → ADP [cytosol] + Phosphate [cytosol] + H+ [cytosol] + met-L-ala-L [cytosol] | several | 3.A.1.5.- | TVD_RS10305 | -
rxn05546_c0: Dipeptide transport via ABC system (gly-asn) | H2O [cytosol] + ATP [cytosol] + gly-asn-L [extracellular space] → ADP [cytosol] + Phosphate [cytosol] + H+ [cytosol] + gly-asn-L [cytosol] | several | 3.A.1.5.- | TVD_RS10305 | -
rxn10161_c0: Octadecanoate transport via proton symport | H+ [extracellular space] + ocdca [extracellular space] ⇌ H+ [cytosol] + ocdca [cytosol] | several | - | TVD_RS03035 | -
rxn05543_c0: oligopeptide-transporting ATPase | H2O [cytosol] + ATP [cytosol] + Ala-His [extracellular space] → ADP [cytosol] + Phosphate [cytosol] + H+ [cytosol] + Ala-His [cytosol] | several | 3.6.3.23, 3.A.1.5.- | TVD_RS10305 | -
rxn05467_c0: CO2 transporter via diffusion | CO2 [extracellular space] ⇌ CO2 [cytosol] | several | - | - | -
rxn10473_c0: chlorideion transport out via diffusion | Cl- [extracellular space] → Cl- [cytosol] | several | - | - | -
rxn10481_c0: Copper transport via ABC system | H2O [cytosol] + ATP [cytosol] + Cu2+ [extracellular space] → ADP [cytosol] + Phosphate [cytosol] + Cu2+ [cytosol] + H+ [cytosol] | several | - | TVD_RS12825 and TVD_RS10825 | -
rxn05528_c0: Copper-transporting ATPase | H2O [cytosol] + ATP [cytosol] + Cu2+ [cytosol] → ADP [cytosol] + Phosphate [cytosol] + Cu2+ [extracellular space] + H+ [cytosol] | several | 3.6.3.-, 3.6.3.4, 3.A.3.-.- | TVD_RS12825 and TVD_RS10825 | -
rxn10571_c0: Mg2+-importing ATPase | H2O [cytosol] + ATP [cytosol] + Mg [extracellular space] → ADP [cytosol] + Phosphate [cytosol] + H+ [cytosol] + Mg [cytosol] | several | 3.6.3.2, 7.2.2.m | - | -
rxn05616_c0: magnesium transport in/out via permease (no H+) | Mg [cytosol] ⇌ Mg [extracellular space] | several | 1.A.35.-.- | TVD_RS02885 | -